AGORA2 Escherichia coli O157 H7 EDL933: Folate metabolism
Organism: Escherichia coli O157 H7 EDL933
29 reactions and 32 genes.

reaction | equation | compartment | EC | gene rule | PMID
ADCS: 4-amino-4-deoxychorismate synthase | chorismate + L-glutamine -> 4-amino-4-deoxychorismate + L-glutamate | cytosol | 2.6.1.85 | 155864.8.2415_22.peg or 155864.8.4153_21.peg | -
ADCL: 4-aminobenzoate synthase | 4-amino-4-deoxychorismate -> 4-Aminobenzoate + H+ + Pyruvate | cytosol | 4.1.3.38 | 155864.8.1319.peg | -
DHPS: dihydropteroate synthase | 2-Amino-4-hydroxy-6-hydroxymethyl-7,8-dihydropteridine + 4-Aminobenzoate -> Dihydropteroate + H2O | cytosol | 2.5.1.15 | (WP_000764731.1 or Z_RS21360) or WP_000445231.1 | -
DHFS: dihydrofolate synthase | ATP + Dihydropteroate + L-glutamate -> ADP + 7,8-Dihydrofolate + H+ + phosphate | cytosol | 6.3.2.12 | 155864.8.3095_11_19.peg | -
DHFOR2: dihydrofolate reductase | 7,8-Dihydrofolate + NADP+ <-> Folate + NADPH | cytosol | 1.5.1.3 | Z_RS12310 or (Z_RS00265 or WP_000624372.1) | -
DHFR: Dihydrofolate Reductase | 7,8-Dihydrofolate + H+ + NADPH <-> NADP+ + 5,6,7,8-Tetrahydrofolate | cytosol | 1.5.1.3 | 155864.8.51_12.peg | -
5MTHFGLUNFT: 5-Formyltetrahydrofolate:L-glutamate N-formiminotransferase | 5-formyltetrahydrofolate(2-) + L-glutamate <-> H+ + N-Formyl-L-glutamate + 5,6,7,8-Tetrahydrofolate | cytosol | - | WP_000004459.1 or Z_RS21895 | -
FPGS_tm: TetrahydrofolateL-glutamate gamma-ligase (ADP-forming) | ATP + L-glutamate + 5,6,7,8-Tetrahydrofolate -> ADP + H+ + phosphate + Tetrahydrofolyl-[Glu](2) | cytosol | 6.3.2.17 | 155864.8.3095_11_19.peg | -
GLUFORT: Glutamate formiminotransferase (EC 2.1.2.5) @ Glutamate formyltransferase | 5-Formiminotetrahydrofolate + L-glutamate <-> N-Formimidoyl-L-glutamate + H+ + 5,6,7,8-Tetrahydrofolate | cytosol | 2.1.2.5 | WP_000004459.1 or Z_RS21895 | -
GLYCL: Glycine Cleavage System | Glycine + NAD+ + 5,6,7,8-Tetrahydrofolate -> CO2 + 5,10-Methylenetetrahydrofolate + NADH + Ammonium | cytosol | 2.1.2.10 | Z_RS17715 or WP_001028620.1 | -
METFR: methylenetetrahydrofolate reductase NADPH2 | 5-Methyltetrahydrofolate + NADP+ <-> 2 H+ + 5,10-Methylenetetrahydrofolate + NADPH | cytosol | 1.5.1.20 | WP_001008791.1 or Z_RS25790 | -
MTHFD: Methylenetetrahydrofolate Dehydrogenase (NADP) | 5,10-Methylenetetrahydrofolate + NADP+ <-> 5,10-Methenyltetrahydrofolate + NADPH | cytosol | 1.5.1.5 | Z_RS03000 and Z_RS03000 | -
FOMETR: aminomethyltransferase | 5-formyltetrahydrofolate(2-) + H+ <-> H2O + 5,10-Methenyltetrahydrofolate | cytosol | - | Z_RS17715 or WP_001028620.1 | -
MTHFC: Methenyltetrahydrofolate Cyclohydrolase | H2O + 5,10-Methenyltetrahydrofolate <-> 10-Formyltetrahydrofolate + H+ | cytosol | 3.5.4.9 | Z_RS03000 and Z_RS03000 | -
FPGS7: Folylpolyglutamate Synthetase (10Fthf) | 10-Formyltetrahydrofolate + ATP + 4 L-glutamate -> 10-formyltetrahydrofolate-[Glu](5) + ADP + 3 H2O + H+ + phosphate | cytosol | 6.3.2.17 | Z_RS16835 and Z_RS16835 | -
FTHFD: formyltetrahydrofolate deformylase | 10-Formyltetrahydrofolate + H2O -> Formate + H+ + 5,6,7,8-Tetrahydrofolate | cytosol | 3.5.1.10 | Z_RS09390 or WP_000555863.1 | -
THFHL: rxn03005 | N2-Formyl-N1-(5-phospho-D-ribosyl)glycinamide + 2 H+ + 5,6,7,8-Tetrahydrofolate <-> N1-(5-Phospho-D-ribosyl)glycinamide + H2O + 5,10-Methenyltetrahydrofolate | cytosol | - | Z_RS17715 or WP_001028620.1 | -
FOLD3: dihydropteroate synthase | 2-Amino-4-hydroxy-6-hydroxymethyl-7,8-dihydropteridine diphosphate + 4-Aminobenzoate -> Dihydropteroate + Diphosphate | cytosol | 2.5.1.15 | 155864.8.3990.peg | -
AKP1: alkaline phosphatase (Dihydroneopterin) | 7,8-dihydroneopterin 3-triphosphate(4-) + 3 H2O -> Dihydroneopterin + 2 H+ + 3 phosphate | cytosol | 3.1.3.1 | WP_001301493.1 or Z_RS02215 | -
DHNPA: dihydroneopterin aldolase | Dihydroneopterin -> 2-Amino-4-hydroxy-6-hydroxymethyl-7,8-dihydropteridine + glycolaldehyde | cytosol | 4.1.2.25 | 155864.8.3865_7.peg | -
HPPK: 2-amino-4-hydroxy-6-hydroxymethyldihydropteridine diphosphokinase | 2-Amino-4-hydroxy-6-hydroxymethyl-7,8-dihydropteridine + ATP -> 2-Amino-4-hydroxy-6-hydroxymethyl-7,8-dihydropteridine diphosphate + AMP + H+ | cytosol | 2.7.6.3 | 155864.8.146.peg | -
DAPMDH: Meso-diaminopimelate D-dehydrogenase | meso-2,6-Diaminoheptanedioate + H2O + NADP+ <-> H+ + L-2-Amino-6-oxopimelate + NADPH + Ammonium | cytosol | 1.4.1.16 | 155864.8.3620.peg | -
DNTPPA: Dihydroneopterin triphosphate pyrophosphatase | 7,8-dihydroneopterin 3-triphosphate(4-) + H2O -> Dihydroneopterin monophosphate + H+ + Diphosphate | cytosol | 3.6.1.- | - | -
DNMPPA: Dihydroneopterin monophosphate dephosphorylase | Dihydroneopterin monophosphate + H2O -> Dihydroneopterin + phosphate | cytosol | 3.6.1.- | - | -
FTHFCL: 5-Formethyltetrahydrofolate Cyclo-Ligase | 5-formyltetrahydrofolate(2-) + ATP -> ADP + 5,10-Methenyltetrahydrofolate + phosphate | cytosol | 6.3.3.2 | WP_024201378.1 or Z_RS19925 | -
r0120: GTP 7, 8-8, 9-Dihydrolase | GTP + H2O -> Formamidopyrimidine nucleoside triphosphate | cytosol | 3.5.4.16 | Z_RS16030 or (Z_RS24250 or WP_001065705.1) | -
r0775: Formamidopyrimidine Nucleoside Triphosphate 7, 8-8, 9-Dihydrolase | Formamidopyrimidine nucleoside triphosphate + H2O -> 2,5-Diaminopyrimidine nucleoside triphosphate + Formate + H+ | cytosol | 3.5.4.16 | Z_RS16030 or (Z_RS24250 or WP_001065705.1) | -
r0777: GTP 7, 8-8, 9-Dihydrolase | 2,5-Diaminopyrimidine nucleoside triphosphate -> 2,5-Diamino-6-(5-triphosphoryl-3,4-trihydroxy-2-oxopentyl)- amino-4-oxopyrimidine | cytosol | 3.5.4.16 | Z_RS16030 or (Z_RS24250 or WP_001065705.1) | -
r0708: 2-Amino-4-Hydroxy-6- (Erythro-1, 2, 3-Trihydroxypropyl) Dihydropteridine Triphosphate 7, 8-8, 9-Dihydrolase | 7,8-dihydroneopterin 3-triphosphate(4-) + H2O -> 2,5-Diamino-6-(5-triphosphoryl-3,4-trihydroxy-2-oxopentyl)- amino-4-oxopyrimidine | cytosol | 3.5.4.16 | Z_RS16030 or (WP_001065705.1 or Z_RS24250) | -

Genes: WP_000004459.1, Z_RS21895, 155864.8.1319.peg, 155864.8.2415_22.peg, 155864.8.4153_21.peg, WP_001301493.1, Z_RS02215, 155864.8.3620.peg, Z_RS12310, Z_RS00265, WP_000624372.1, 155864.8.51_12.peg, 155864.8.3095_11_19.peg, 155864.8.3865_7.peg, WP_000764731.1, Z_RS21360, WP_000445231.1, 155864.8.3990.peg, Z_RS17715, WP_001028620.1, Z_RS16835, WP_024201378.1, Z_RS19925, Z_RS09390, WP_000555863.1, 155864.8.146.peg, WP_001008791.1, Z_RS25790, Z_RS03000, Z_RS16030, Z_RS24250, WP_001065705.1